A KEGG organism pathway
Organism: Natrinema pellirubrum (Prokaryotes > Archaea > Methanobacteriota > Natrinema)
Derived from the reference map by orthology, which does not show that the pathway is active here.

[Reaction sequence 1]
Step 1: 3-Methyl-2-oxobutanoic acid => 2-Dehydropantoate. 5,10-Methylenetetrahydrofolate + 3-Methyl-2-oxobutanoic acid + H2O <=> Tetrahydrofolate + 2-Dehydropantoate (R01226, EC 2.1.2.11). Catalysed by 3-methyl-2-oxobutanoate hydroxymethyltransferase: Natpe_1651.
Step 2: 2-Dehydropantoate => (R)-Pantoate. (R)-Pantoate + NADP+ <=> 2-Dehydropantoate + NADPH + H+ (R02472, EC 1.1.1.169). Catalysed by 2-dehydropantoate 2-reductase: Natpe_3803.
Step 3: (R)-Pantoate => (R)-4-Phosphopantoate. ATP + (R)-Pantoate <=> ADP + (R)-4-Phosphopantoate (R09378, EC 2.7.1.169). Catalysed by pantoate kinase: Natpe_0951.
Step 4: (R)-4-Phosphopantoate => D-4'-Phosphopantothenate. ATP + (R)-4-Phosphopantoate + beta-Alanine <=> AMP + Diphosphate + D-4'-Phosphopantothenate (R09379, EC 6.3.2.36). Catalysed by 4-phosphopantoate---beta-alanine ligase: Natpe_0953.
Step 5: D-4'-Phosphopantothenate => (R)-4'-Phosphopantothenoyl-L-cysteine. CTP + D-4'-Phosphopantothenate + L-Cysteine <=> CMP + Diphosphate + (R)-4'-Phosphopantothenoyl-L-cysteine (R04231, EC 6.3.2.5). Catalysed by phosphopantothenoylcysteine decarboxylase / phosphopantothenate---cysteine ligase: Natpe_3010.
Step 6: (R)-4'-Phosphopantothenoyl-L-cysteine => Pantetheine 4'-phosphate. (R)-4'-Phosphopantothenoyl-L-cysteine <=> Pantetheine 4'-phosphate + CO2 (R03269, EC 4.1.1.36). Catalysed by phosphopantothenoylcysteine decarboxylase / phosphopantothenate---cysteine ligase: Natpe_3010.
Step 7: Pantetheine 4'-phosphate => Dephospho-CoA. ATP + Pantetheine 4'-phosphate <=> Diphosphate + Dephospho-CoA (R03035, EC 2.7.7.3). Catalysed by pantetheine-phosphate adenylyltransferase: Natpe_1227.
Step 8: Dephospho-CoA => CoA. GTP + Dephospho-CoA <=> GDP + CoA (R12608, EC 2.7.1.237). Catalysed by GTP-dependent dephospho-CoA kinase: Natpe_0550.

[Reaction sequence 2]
Step 1: 5-Amino-6-(1-D-ribitylamino)uracil => 5-Amino-5-(4-hydroxybenzyl)-6-(D-ribitylimino)-5,6-dihydrouracil. 5-Amino-6-(1-D-ribitylamino)uracil + L-Tyrosine + S-Adenosyl-L-methionine <=> 5-Amino-5-(4-hydroxybenzyl)-6-(D-ribitylimino)-5,6-dihydrouracil + Iminoglycine + L-Methionine + 5'-Deoxyadenosine (R12161, EC 2.5.1.147). Catalysed by 5-amino-6-(D-ribitylamino)uracil---L-tyrosine 4-hydroxyphenyl transferase: Natpe_3133.
Step 2: 5-Amino-5-(4-hydroxybenzyl)-6-(D-ribitylimino)-5,6-dihydrouracil => 7,8-Didemethyl-8-hydroxy-5-deazariboflavin. 5-Amino-5-(4-hydroxybenzyl)-6-(D-ribitylimino)-5,6-dihydrouracil + S-Adenosyl-L-methionine <=> 7,8-Didemethyl-8-hydroxy-5-deazariboflavin + Ammonia + L-Methionine + 5'-Deoxyadenosine (R12162, EC 4.3.1.32). Catalysed by 7,8-didemethyl-8-hydroxy-5-deazariboflavin synthase: Natpe_3128.
Step 3: New starting compound: (2S)-2-Phospholactate => (2S)-Lactyl-2-diphospho-5'-guanosine. (2S)-2-Phospholactate + GTP <=> (2S)-Lactyl-2-diphospho-5'-guanosine + Diphosphate (R09397, EC 2.7.7.68). Catalysed by 2-phospho-L-lactate/phosphoenolpyruvate guanylyltransferase: Natpe_3127.
Step 4: (2S)-Lactyl-2-diphospho-5'-guanosine + 7,8-Didemethyl-8-hydroxy-5-deazariboflavin => Coenzyme F420-0. 7,8-Didemethyl-8-hydroxy-5-deazariboflavin + (2S)-Lactyl-2-diphospho-5'-guanosine <=> Coenzyme F420-0 + GMP (R09398, EC 2.7.8.28). Catalysed by LPPG:FO 2-phospho-L-lactate transferase: Natpe_2234.
Step 5: Coenzyme F420-0 => Coenzyme F420-1. Coenzyme F420-0 + GTP + L-Glutamate <=> Coenzyme F420-1 + GDP + Orthophosphate (R09399, EC 6.3.2.31). Catalysed by coenzyme F420-0:L-glutamate ligase / coenzyme F420-1:gamma-L-glutamate ligase: Natpe_0252.
Step 6: Coenzyme F420-1 => Coenzyme F420. Coenzyme F420-1 + GTP + L-Glutamate <=> Coenzyme F420 + GDP + Orthophosphate (R09400, EC 6.3.2.34). Catalysed by coenzyme F420-0:L-glutamate ligase / coenzyme F420-1:gamma-L-glutamate ligase: Natpe_0252.

[Reaction sequence 3]
Step 1: UMP <=> UDP. ATP + UMP <=> ADP + UDP (R00158, EC 2.7.4.22). Catalysed by uridylate kinase: Natpe_0441.
Step 2: UDP <=> UTP. ATP + UDP <=> ADP + UTP (R00156, EC 2.7.4.6). Catalysed by nucleoside-diphosphate kinase: Natpe_1711.
Step 3: UTP => CTP. ATP + UTP + Ammonia <=> ADP + Orthophosphate + CTP (R00571, EC 6.3.4.2). Catalysed by CTP synthase: Natpe_3341. Alternatively: ATP + UTP + L-Glutamine + H2O <=> ADP + Orthophosphate + CTP + L-Glutamate (R00573, EC 6.3.4.2). Catalysed by CTP synthase: Natpe_3341.
Step 4: CTP <=> CDP. ATP + CDP <=> ADP + CTP (R00570, EC 2.7.4.6). Catalysed by nucleoside-diphosphate kinase: Natpe_1711.

[Reaction sequence 4]
Step 1: GTP => (8S)-3',8-Cyclo-7,8-dihydroguanosine 5'-triphosphate. GTP + S-Adenosyl-L-methionine + Reduced acceptor <=> (8S)-3',8-Cyclo-7,8-dihydroguanosine 5'-triphosphate + 5'-Deoxyadenosine + L-Methionine + Acceptor (R09394, EC 4.1.99.22). Catalysed by GTP 3',8-cyclase: Natpe_1669.
Step 2: (8S)-3',8-Cyclo-7,8-dihydroguanosine 5'-triphosphate => Precursor Z. (8S)-3',8-Cyclo-7,8-dihydroguanosine 5'-triphosphate + H2O <=> Precursor Z + Diphosphate (R11372, EC 4.6.1.17). Catalysed by cyclic pyranopterin monophosphate synthase: Natpe_1210.
Step 3: Precursor Z => Molybdopterin. Precursor Z + 2 Thiocarboxy-[sulfur-carrier protein] <=> Molybdopterin + 2 Sulfur-carrier protein (R09395, EC 2.8.1.12). Catalysed by molybdopterin synthase catalytic subunit: Natpe_0443.
Step 4: Molybdopterin => Adenylated molybdopterin. ATP + Molybdopterin <=> Diphosphate + Adenylated molybdopterin (R09726, EC 2.7.7.75). Catalysed by molybdopterin adenylyltransferase: Natpe_3345, Natpe_3434.
Step 5: Adenylated molybdopterin => Molybdoenzyme molybdenum cofactor. Adenylated molybdopterin + Molybdate <=> Molybdoenzyme molybdenum cofactor + AMP + H2O (R09735, EC 2.10.1.1). Catalysed by molybdopterin molybdotransferase: Natpe_0456, Natpe_0459.

[Reaction sequence 5]
Step 1: Pimeloyl-[acyl-carrier protein] => 8-Amino-7-oxononanoate. Pimeloyl-[acyl-carrier protein] + L-Alanine <=> 8-Amino-7-oxononanoate + Acyl-carrier protein + CO2 (R10124, EC 2.3.1.47). Catalysed by 8-amino-7-oxononanoate synthase: Natpe_1552.
Step 2: New starting compound: Pimeloyl-CoA => 8-Amino-7-oxononanoate. Pimeloyl-CoA + L-Alanine <=> 8-Amino-7-oxononanoate + CoA + CO2 (R03210, EC 2.3.1.47). Catalysed by 8-amino-7-oxononanoate synthase: Natpe_1552.
Step 3: 8-Amino-7-oxononanoate => 8-Amino-7-(carboxyamino)nonanoate. 8-Amino-7-oxononanoate + Protein lysine + CO2 <=> 8-Amino-7-(carboxyamino)nonanoate + [Protein]-(S)-2-amino-6-oxohexanoate (R12935, EC 2.6.1.121). Catalysed by 8-amino-7-oxononanoate carboxylating dehydrogenase: Natpe_1551.
Step 4: 8-Amino-7-(carboxyamino)nonanoate => Dethiobiotin. 8-Amino-7-(carboxyamino)nonanoate + ATP <=> Dethiobiotin + ADP + Orthophosphate (R12934, EC 6.3.3.3). Catalysed by dethiobiotin synthetase: Natpe_1553.
Step 5: Dethiobiotin => Biotin. Dethiobiotin + Sulfur donor + 2 S-Adenosyl-L-methionine + 2 e- + 2 H+ <=> Biotin + 2 L-Methionine + 2 5'-Deoxyadenosine (R01078, EC 2.8.1.6). Catalysed by biotin synthase: Natpe_1550.

[Reaction sequence 6 (genes listed for only part of it)]
Step 1: Glycine + NAD+ => ADP-5-ethyl-4-methylthiazole-2-carboxylate. NAD+ + Glycine + Hydrogen sulfide <=> Nicotinamide + ADP-5-ethyl-4-methylthiazole-2-carboxylate + 3 H2O (R12026, EC 2.4.2.59). Catalysed by sulfide-dependent adenosine diphosphate thiazole synthase: Natpe_2830.
Step 2: ADP-5-ethyl-4-methylthiazole-2-carboxylate => 2-(2-Carboxy-4-methylthiazol-5-yl)ethyl phosphate. Reaction R10711. No gene is listed for this step.
Step 3: New starting compound: Aminoimidazole ribotide => 4-Amino-2-methyl-5-(phosphooxymethyl)pyrimidine. Aminoimidazole ribotide + S-Adenosyl-L-methionine <=> 4-Amino-2-methyl-5-(phosphooxymethyl)pyrimidine + 5'-Deoxyadenosine + L-Methionine + Formate + CO (R03472, EC 4.1.99.17). Catalysed by phosphomethylpyrimidine synthase: Natpe_3081.
Step 4: 4-Amino-2-methyl-5-(phosphooxymethyl)pyrimidine => 4-Amino-5-hydroxymethyl-2-methylpyrimidine diphosphate. ATP + 4-Amino-2-methyl-5-(phosphooxymethyl)pyrimidine <=> ADP + 4-Amino-5-hydroxymethyl-2-methylpyrimidine diphosphate (R04509, EC 2.7.4.7). Catalysed by hydroxymethylpyrimidine kinase / phosphomethylpyrimidine kinase / thiamine-phosphate diphosphorylase: Natpe_0691.
Step 5: 4-Amino-5-hydroxymethyl-2-methylpyrimidine diphosphate + 2-(2-Carboxy-4-methylthiazol-5-yl)ethyl phosphate => Thiamin monophosphate. 4-Amino-5-hydroxymethyl-2-methylpyrimidine diphosphate + 2-(2-Carboxy-4-methylthiazol-5-yl)ethyl phosphate <=> Thiamin monophosphate + Diphosphate + CO2 (R10712, EC 2.5.1.3). Catalysed by thiamine-phosphate pyrophosphorylase: Natpe_3729; hydroxymethylpyrimidine kinase / phosphomethylpyrimidine kinase / thiamine-phosphate diphosphorylase: Natpe_0691.
Step 6: Thiamin monophosphate => Thiamin diphosphate. ATP + Thiamin monophosphate <=> ADP + Thiamin diphosphate (R00617, EC 2.7.4.16). Catalysed by thiamine-monophosphate kinase: Natpe_0446.

[Reaction sequence 7]
Step 1: IMP => N6-(1,2-Dicarboxyethyl)-AMP. GTP + IMP + L-Aspartate <=> GDP + Orthophosphate + N6-(1,2-Dicarboxyethyl)-AMP (R01135, EC 6.3.4.4). Catalysed by adenylosuccinate synthase: Natpe_2753.
Step 2: N6-(1,2-Dicarboxyethyl)-AMP => AMP. N6-(1,2-Dicarboxyethyl)-AMP <=> Fumarate + AMP (R01083, EC 4.3.2.2). Catalysed by adenylosuccinate lyase: Natpe_3212.
Step 3: AMP => ADP. ATP + AMP <=> 2 ADP (R00127, EC 2.7.4.3). Catalysed by adenylate kinase: Natpe_0902; adenylate kinase: Natpe_2227.
Step 4: ADP => ATP. ATP + NDP <=> ADP + Nucleoside triphosphate (R00331, EC 2.7.4.6). Catalysed by nucleoside-diphosphate kinase: Natpe_1711.

[Reaction sequence 8]
Step 1: Siroheme => 12,18-Didecarboxysiroheme. Siroheme <=> 12,18-Didecarboxysiroheme + 2 CO2 (R12000, EC 4.1.1.111). Catalysed by siroheme decarboxylase: Natpe_0577, Natpe_3535.
Step 2: 12,18-Didecarboxysiroheme <=> Fe-coproporphyrin III (R12001). Catalysed by Fe-coproporphyrin III synthase: Natpe_2455, Natpe_2538.
Step 3: Fe-coproporphyrin III => Heme. Fe-coproporphyrin III + 2 S-Adenosyl-L-methionine <=> Heme + 2 CO2 + 2 5'-Deoxyadenosine + 2 L-Methionine (R12002, EC 1.3.98.6). Catalysed by AdoMet-dependent heme synthase: Natpe_2540. Alternatively: Fe-coproporphyrin III + 2 Hydrogen peroxide <=> Heme + 2 CO2 + 4 H2O (R11522, EC 1.3.98.5). Catalysed by hydrogen peroxide-dependent heme synthase: Natpe_0437.

[Reaction sequence 9 (genes listed for only part of it)]
Step 1: Uroporphyrinogen III => Precorrin 2. 2 S-Adenosyl-L-methionine + Uroporphyrinogen III <=> 2 S-Adenosyl-L-homocysteine + Precorrin 2 (R03194, EC 2.1.1.107). Catalysed by uroporphyrin-III C-methyltransferase: Natpe_3793.
Step 2: Precorrin 2 => Sirohydrochlorin. Precorrin 2 + NAD+ <=> Sirohydrochlorin + NADH + H+ (R03947, EC 1.3.1.76). Catalysed by precorrin-2 dehydrogenase: Natpe_0576.
Step 3: Sirohydrochlorin => Cobalt-sirohydrochlorin. Sirohydrochlorin + Cobalt ion <=> Cobalt-sirohydrochlorin + 2 H+ (R05807, EC 4.99.1.3). Catalysed by sirohydrochlorin cobaltochelatase: Natpe_2695, Natpe_2749.
Step 4: Cobalt-sirohydrochlorin => Cobalt-factor III. Cobalt-sirohydrochlorin + S-Adenosyl-L-methionine <=> Cobalt-factor III + S-Adenosyl-L-homocysteine (R05808, EC 2.1.1.151). Catalysed by precorrin-2/cobalt-factor-2 C20-methyltransferase: Natpe_2702.
Step 5: Cobalt-factor III => Cobalt-precorrin 4. S-Adenosyl-L-methionine + Cobalt-factor III + Reduced acceptor <=> S-Adenosyl-L-homocysteine + Cobalt-precorrin 4 + Acceptor (R11580, EC 2.1.1.272). Catalysed by precorrin-3B C17-methyltransferase / cobalt-factor III methyltransferase: Natpe_2698, Natpe_2699.
Step 6: Cobalt-precorrin 4 => Cobalt-precorrin 5A. Cobalt-precorrin 4 + S-Adenosyl-L-methionine <=> Cobalt-precorrin 5A + S-Adenosyl-L-homocysteine (R05810, EC 2.1.1.271). Catalysed by precorrin-4/cobalt-precorrin-4 C11-methyltransferase: Natpe_2701.
Step 7: Cobalt-precorrin 5A => Cobalt-precorrin 5B. Cobalt-precorrin 5A + H2O <=> Cobalt-precorrin 5B + Acetaldehyde (R07772, EC 3.7.1.12). Catalysed by cobalt-precorrin 5A hydrolase: Natpe_2700.
Step 8: Cobalt-precorrin 5B => Cobalt-precorrin 6. Reaction R07773. No gene is listed for this step.
Step 9: Cobalt-precorrin 6 => Cobalt-dihydro-precorrin 6. Reaction R05812. No gene is listed for this step.
Step 10: Cobalt-dihydro-precorrin 6 => Cobalt-precorrin 7. Cobalt-dihydro-precorrin 6 + S-Adenosyl-L-methionine <=> Cobalt-precorrin 7 + S-Adenosyl-L-homocysteine + CO2 (R07774, EC 2.1.1.196). Catalysed by cobalt-precorrin-6B (C15)-methyltransferase: Natpe_2703.
Step 11: Cobalt-precorrin 7 => Cobalt-precorrin 8. Cobalt-precorrin 7 + S-Adenosyl-L-methionine <=> Cobalt-precorrin 8 + S-Adenosyl-L-homocysteine (R07775, EC 2.1.1.289). Catalysed by cobalt-precorrin-7 (C5)-methyltransferase: Natpe_2709.
Step 12: Cobalt-precorrin 8 <=> Cobyrinate (R05814, EC 5.4.99.60). Catalysed by precorrin-8X/cobalt-precorrin-8 methylmutase: Natpe_2710.
Step 13: Cobyrinate => Cob(II)yrinate a,c diamide. Cobyrinate + 2 L-Glutamine + 2 ATP + 2 H2O <=> Cob(II)yrinate a,c diamide + 2 L-Glutamate + 2 ADP + 2 Orthophosphate (R05815, EC 6.3.5.11). Catalysed by cobyrinic acid a,c-diamide synthase: Natpe_2705.

[Reaction sequence 10 (genes listed for only part of it)]
Step 1: L-Glutamyl-tRNA(Glu) => (S)-4-Amino-5-oxopentanoate. L-Glutamyl-tRNA(Glu) + NADPH + H+ <=> (S)-4-Amino-5-oxopentanoate + tRNA(Glu) + NADP+ (R04109, EC 1.2.1.70). Catalysed by glutamyl-tRNA reductase: Natpe_0575, Natpe_2456.
Step 2: (S)-4-Amino-5-oxopentanoate => 5-Aminolevulinate. 5-Aminolevulinate <=> (S)-4-Amino-5-oxopentanoate (R02272, EC 5.4.3.8). Catalysed by glutamate-1-semialdehyde 2,1-aminomutase: Natpe_2485, Natpe_3788.
Step 3: 5-Aminolevulinate => Porphobilinogen. 2 5-Aminolevulinate <=> Porphobilinogen + 2 H2O (R00036, EC 4.2.1.24). Catalysed by porphobilinogen synthase: Natpe_3785.
Step 4: Porphobilinogen => Hydroxymethylbilane. 4 Porphobilinogen + H2O <=> Hydroxymethylbilane + 4 Ammonia (R00084, EC 2.5.1.61). Catalysed by hydroxymethylbilane synthase: Natpe_3792.
Step 5: Hydroxymethylbilane => Uroporphyrinogen III. Hydroxymethylbilane <=> Uroporphyrinogen III + H2O (R03165, EC 4.2.1.75). Catalysed by uroporphyrinogen-III synthase: Natpe_1815, Natpe_3794.
Step 6: Uroporphyrinogen III => Precorrin 2. Reaction R03194 (Natpe_3793), as in step 1 of reaction sequence 9.
Step 7: Precorrin 2 => Sirohydrochlorin. Reaction R03947 (Natpe_0576), as in step 2 of reaction sequence 9.
Step 8: Sirohydrochlorin => Siroheme. Reaction R02864. No gene is listed for this step.

[Reaction sequence 11 (genes listed for only part of it)]
Step 1: Uroporphyrinogen III => Precorrin 2. Reaction R03194 (Natpe_3793), as in step 1 of reaction sequence 9.
Step 2: Precorrin 2 => Precorrin 3A. S-Adenosyl-L-methionine + Precorrin 2 <=> S-Adenosyl-L-homocysteine + Precorrin 3A + H+ (R03948, EC 2.1.1.130). Catalysed by precorrin-2/cobalt-factor-2 C20-methyltransferase: Natpe_2702.
Step 3: Precorrin 3A => Precorrin 3B. Reaction R05217. No gene is listed for this step.
Step 4: Precorrin 3B => Precorrin 4. S-Adenosyl-L-methionine + Precorrin 3B <=> S-Adenosyl-L-homocysteine + Precorrin 4 (R05180, EC 2.1.1.131). Catalysed by precorrin-3B C17-methyltransferase / cobalt-factor III methyltransferase: Natpe_2698, Natpe_2699.
Step 5: Precorrin 4 => Precorrin 5. S-Adenosyl-L-methionine + Precorrin 4 <=> S-Adenosyl-L-homocysteine + Precorrin 5 (R05181, EC 2.1.1.133). Catalysed by precorrin-4/cobalt-precorrin-4 C11-methyltransferase: Natpe_2701.
Step 6: Precorrin 5 => Precorrin 6X. Reaction R05219. No gene is listed for this step.
Step 7: Precorrin 6X => Precorrin 6Y. Reaction R05150. No gene is listed for this step.
Step 8: Precorrin 6Y => Precorrin 8X. Reaction R05149. No gene is listed for this step.
Step 9: Precorrin 8X <=> Hydrogenobyrinate (R05177, EC 5.4.99.61). Catalysed by precorrin-8X/cobalt-precorrin-8 methylmutase: Natpe_2710.
Step 10: Hydrogenobyrinate => Hydrogenobyrinate a,c diamide. Hydrogenobyrinate + 2 L-Glutamine + 2 ATP + 2 H2O <=> Hydrogenobyrinate a,c diamide + 2 Orthophosphate + 2 L-Glutamate + 2 ADP (R05224, EC 6.3.5.9). Catalysed by cobyrinic acid a,c-diamide synthase: Natpe_2705.
Step 11: Hydrogenobyrinate a,c diamide => Cob(II)yrinate a,c diamide. Hydrogenobyrinate a,c diamide + Cobalt ion + ATP + H2O <=> Cob(II)yrinate a,c diamide + Orthophosphate + ADP + H+ (R05227, EC 6.6.1.2). Catalysed by cobaltochelatase CobN: Natpe_2711.

[Reaction sequence 12 (genes listed for only part of it)]
Step 1: Chorismate <=> Isochorismate (R01717, EC 5.4.4.2). Catalysed by menaquinone-specific isochorismate synthase: Natpe_2345.
Step 2: Isochorismate => 2-Succinyl-5-enolpyruvyl-6-hydroxy-3-cyclohexene-1-carboxylate. Isochorismate + 2-Oxoglutarate <=> 2-Succinyl-5-enolpyruvyl-6-hydroxy-3-cyclohexene-1-carboxylate + CO2 (R08165, EC 2.2.1.9). Catalysed by 2-succinyl-5-enolpyruvyl-6-hydroxy-3-cyclohexene-1-carboxylate synthase: Natpe_2346.
Step 3: 2-Succinyl-5-enolpyruvyl-6-hydroxy-3-cyclohexene-1-carboxylate => (1R,6R)-6-Hydroxy-2-succinylcyclohexa-2,4-diene-1-carboxylate. Reaction R08166. No gene is listed for this step.
Step 4: (1R,6R)-6-Hydroxy-2-succinylcyclohexa-2,4-diene-1-carboxylate => 2-Succinylbenzoate. 2-Succinylbenzoate + H2O <=> (1R,6R)-6-Hydroxy-2-succinylcyclohexa-2,4-diene-1-carboxylate (R04031, EC 4.2.1.113). Catalysed by o-succinylbenzoate synthase: Natpe_2355.
Step 5: 2-Succinylbenzoate => 2-Succinylbenzoyl-CoA. ATP + 2-Succinylbenzoate + CoA <=> AMP + Diphosphate + 2-Succinylbenzoyl-CoA (R04030, EC 6.2.1.26). Catalysed by o-succinylbenzoate---CoA ligase: Natpe_2356.
Step 6: 2-Succinylbenzoyl-CoA => 1,4-Dihydroxy-2-naphthoyl-CoA. 2-Succinylbenzoyl-CoA <=> 1,4-Dihydroxy-2-naphthoyl-CoA + H2O (R07263, EC 4.1.3.36). Catalysed by naphthoate synthase: Natpe_2352.
Step 7: 1,4-Dihydroxy-2-naphthoyl-CoA => 1,4-Dihydroxy-2-naphthoate. Reaction R07262. No gene is listed for this step.
Step 8: 1,4-Dihydroxy-2-naphthoate + all-trans-Polyprenyl diphosphate => Demethylmenaquinol. all-trans-Polyprenyl diphosphate + 1,4-Dihydroxy-2-naphthoate <=> Demethylmenaquinol + Diphosphate + CO2 (R10757, EC 2.5.1.74). Catalysed by 1,4-dihydroxy-2-naphthoate polyprenyltransferase: Natpe_2089, Natpe_2354.
Step 9: Demethylmenaquinol => Menaquinol. Reaction R09736. No gene is listed for this step.

[Reaction sequence 13 (genes listed for only part of it)]
Step 1: L-Glutamine => Carbamoyl phosphate. 2 ATP + L-Glutamine + HCO3- + H2O <=> 2 ADP + Orthophosphate + L-Glutamate + Carbamoyl phosphate (R00575, EC 6.3.5.5). Catalysed by carbamoyl-phosphate synthase large subunit: Natpe_0612; carbamoyl-phosphate synthase small subunit: Natpe_3360.
Step 2: Carbamoyl phosphate => N-Carbamoyl-L-aspartate. Carbamoyl phosphate + L-Aspartate <=> Orthophosphate + N-Carbamoyl-L-aspartate (R01397, EC 2.1.3.2). Catalysed by aspartate carbamoyltransferase catalytic subunit: Natpe_2474; aspartate carbamoyltransferase regulatory subunit: Natpe_2473.
Step 3: N-Carbamoyl-L-aspartate => (S)-Dihydroorotate. Reaction R01993. No gene is listed for this step.
Step 4: (S)-Dihydroorotate => Orotate. (S)-Dihydroorotate + Quinone <=> Orotate + Hydroquinone (R01868, EC 1.3.5.2). Catalysed by dihydroorotate dehydrogenase: Natpe_1333.
Step 5: Orotate + 5-Phospho-alpha-D-ribose 1-diphosphate => Orotidine 5'-phosphate. Orotidine 5'-phosphate + Diphosphate <=> Orotate + 5-Phospho-alpha-D-ribose 1-diphosphate (R01870, EC 2.4.2.10). Catalysed by orotate phosphoribosyltransferase: Natpe_0784.
Step 6: Orotidine 5'-phosphate => UMP. Orotidine 5'-phosphate <=> UMP + CO2 (R00965, EC 4.1.1.23). Catalysed by orotidine-5'-phosphate decarboxylase: Natpe_0853.

[Reaction sequence 14 (genes listed for only part of it)]
Step 1: Cob(II)yrinate a,c diamide => Adenosyl cobyrinate a,c diamide. 2 ATP + 2 Cob(II)yrinate a,c diamide + [Reduced NADPH---hemoprotein reductase] <=> 2 Triphosphate + 2 Adenosyl cobyrinate a,c diamide + [Oxidized NADPH---hemoprotein reductase] (R12184, EC 2.5.1.17). Catalysed by cob(I)alamin adenosyltransferase: Natpe_1587; cob(I)alamin adenosyltransferase: Natpe_1243.
Step 2: Adenosyl cobyrinate a,c diamide => Adenosyl cobyrinate hexaamide. Adenosyl cobyrinate a,c diamide + 4 L-Glutamine + 4 ATP + 4 H2O <=> Adenosyl cobyrinate hexaamide + 4 L-Glutamate + 4 Orthophosphate + 4 ADP (R05225, EC 6.3.5.10). Catalysed by adenosylcobyric acid synthase: Natpe_1250.
Step 3: Adenosyl cobyrinate hexaamide => Adenosyl cobinamide. ATP + Adenosyl cobyrinate hexaamide + (R)-1-Aminopropan-2-ol <=> ADP + Orthophosphate + Adenosyl cobinamide (R07302, EC 6.3.1.10). Catalysed by adenosylcobinamide-phosphate synthase: Natpe_1097.
Step 4: Adenosyl cobinamide => Adenosyl cobinamide phosphate. Reaction R05221 or R06558. No gene is listed for this step.
- Alternative to steps 3-4: Adenosyl cobyrinate hexaamide => Adenosyl cobinamide phosphate. Adenosyl cobyrinate hexaamide + D-1-Aminopropan-2-ol O-phosphate + ATP <=> Adenosyl cobinamide phosphate + ADP + Orthophosphate (R06529, EC 6.3.1.10). Catalysed by adenosylcobinamide-phosphate synthase: Natpe_1097.
Step 5: Adenosyl cobinamide phosphate => Adenosine-GDP-cobinamide. Reaction R05222. No gene is listed for this step.
Step 6: New starting compound: Dimethylbenzimidazole => N1-(5-Phospho-alpha-D-ribosyl)-5,6-dimethylbenzimidazole. Reaction R04148. No gene is listed for this step.
Step 7: N1-(5-Phospho-alpha-D-ribosyl)-5,6-dimethylbenzimidazole => alpha-Ribazole. Reaction R04594. No gene is listed for this step.
Step 8: Adenosine-GDP-cobinamide + alpha-Ribazole => Cobamide coenzyme. Cobamide coenzyme + GMP <=> Adenosine-GDP-cobinamide + alpha-Ribazole (R05223, EC 2.7.8.26). Catalysed by adenosylcobinamide-GDP ribazoletransferase: Natpe_1096.

[Reaction sequence 15 (genes listed for only part of it)]
Step 1: GTP => 2,5-Diamino-6-(5-phospho-D-ribosylamino)pyrimidin-4(3H)-one. Reaction R00425. No gene is listed for this step.
Step 2: 2,5-Diamino-6-(5-phospho-D-ribosylamino)pyrimidin-4(3H)-one => 2,5-Diamino-6-(5-phospho-D-ribitylamino)pyrimidin-4(3H)-one. 2,5-Diamino-6-(5-phospho-D-ribosylamino)pyrimidin-4(3H)-one + NADH + H+ <=> 2,5-Diamino-6-(5-phospho-D-ribitylamino)pyrimidin-4(3H)-one + NAD+ (R09375, EC 1.1.1.302). Catalysed by 2,5-diamino-6-(ribosylamino)-4(3H)-pyrimidinone 5'-phosphate reductase: Natpe_1235. Alternatively: 2,5-Diamino-6-(5-phospho-D-ribosylamino)pyrimidin-4(3H)-one + NADPH + H+ <=> 2,5-Diamino-6-(5-phospho-D-ribitylamino)pyrimidin-4(3H)-one + NADP+ (R09376, EC 1.1.1.302). Catalysed by 2,5-diamino-6-(ribosylamino)-4(3H)-pyrimidinone 5'-phosphate reductase: Natpe_1235.
Step 3: 2,5-Diamino-6-(5-phospho-D-ribitylamino)pyrimidin-4(3H)-one => 5-Amino-6-(5'-phospho-D-ribitylamino)uracil. Reaction R09377. No gene is listed for this step.
Step 4: 5-Amino-6-(5'-phospho-D-ribitylamino)uracil => 5-Amino-6-(1-D-ribitylamino)uracil. Reaction R07280. No gene is listed for this step.
Step 5: New starting compound: D-Ribulose 5-phosphate => L-3,4-Dihydroxybutan-2-one 4-phosphate. D-Ribulose 5-phosphate <=> L-3,4-Dihydroxybutan-2-one 4-phosphate + Formate (R07281, EC 4.1.99.12). Catalysed by 3,4-dihydroxy 2-butanone 4-phosphate synthase: Natpe_1022.
Step 6: 5-Amino-6-(1-D-ribitylamino)uracil + L-3,4-Dihydroxybutan-2-one 4-phosphate => 6,7-Dimethyl-8-(D-ribityl)lumazine. 5-Amino-6-(1-D-ribitylamino)uracil + L-3,4-Dihydroxybutan-2-one 4-phosphate <=> 6,7-Dimethyl-8-(D-ribityl)lumazine + 2 H2O + Orthophosphate (R04457, EC 2.5.1.78). Catalysed by 6,7-dimethyl-8-ribityllumazine synthase: Natpe_3051.
Step 7: 6,7-Dimethyl-8-(D-ribityl)lumazine => Riboflavin. 2 6,7-Dimethyl-8-(D-ribityl)lumazine <=> Riboflavin + 5-Amino-6-(1-D-ribitylamino)uracil (R00066, EC 2.5.1.9). Catalysed by riboflavin synthase: Natpe_0406.
Step 8: Riboflavin => FMN. Reaction R00549. No gene is listed for this step.
Step 9: FMN => FAD. Reaction R00161. No gene is listed for this step.

[Reaction sequence 16 (genes listed for only part of it)]
Step 1: L-Aspartate => Iminoaspartate. L-Aspartate + Oxygen <=> Iminoaspartate + Hydrogen peroxide (R00481, EC 1.4.3.16). Catalysed by L-aspartate oxidase: Natpe_3456.
Step 2: Iminoaspartate => Quinolinate. Quinolinate + 2 H2O + Orthophosphate <=> Iminoaspartate + Glycerone phosphate (R04292, EC 2.5.1.72). Catalysed by quinolinate synthase: Natpe_3457.
Step 3: Quinolinate => Nicotinate D-ribonucleotide. Nicotinate D-ribonucleotide + Diphosphate + CO2 <=> Quinolinate + 5-Phospho-alpha-D-ribose 1-diphosphate (R03348, EC 2.4.2.19). Catalysed by nicotinate-nucleotide pyrophosphorylase (carboxylating): Natpe_3454.
Step 4: Nicotinate D-ribonucleotide => Deamino-NAD+. Reaction R03005. No gene is listed for this step.
Step 5: Deamino-NAD+ => NAD+. ATP + Deamino-NAD+ + Ammonia <=> AMP + Diphosphate + NAD+ (R00189, EC 6.3.1.5). Catalysed by NAD+ synthase: Natpe_0340, Natpe_2734, Natpe_3499.

[Reaction sequence 17 (genes listed for only part of it)]
Step 1: L-Valine <=> 3-Methyl-2-oxobutanoic acid. L-Valine + 2-Oxoglutarate <=> 3-Methyl-2-oxobutanoic acid + L-Glutamate (R01214, EC 2.6.1.42). Catalysed by branched-chain amino acid aminotransferase: Natpe_1023, Natpe_3263.
Step 2: 3-Methyl-2-oxobutanoic acid => 2-Dehydropantoate. Reaction R01226 (Natpe_1651), as in step 1 of reaction sequence 1.
Step 3: 2-Dehydropantoate => (R)-Pantoate. Reaction R02472 (Natpe_3803), as in step 2 of reaction sequence 1.
Step 4: New starting compound: L-Aspartate => beta-Alanine. L-Aspartate <=> beta-Alanine + CO2 (R00489, EC 4.1.1.11). Catalysed by tyrosine decarboxylase / aspartate 1-decarboxylase: Natpe_3324.
Step 5: (R)-Pantoate + beta-Alanine => Pantothenate. Reaction R02473. No gene is listed for this step.

[Reaction sequence 18 (genes listed for only part of it)]
Step 1: Tetrahydrofolate => 5,10-Methylenetetrahydrofolate. 5,10-Methylenetetrahydrofolate + Glycine + H2O <=> Tetrahydrofolate + L-Serine (R00945, EC 2.1.2.1). Catalysed by glycine hydroxymethyltransferase: Natpe_2511.
Step 2: 5,10-Methylenetetrahydrofolate <=> 5,10-Methenyltetrahydrofolate. 5,10-Methylenetetrahydrofolate + NADP+ <=> 5,10-Methenyltetrahydrofolate + NADPH (R01220, EC 1.5.1.5). Catalysed by methylenetetrahydrofolate dehydrogenase (NADP+) / methenyltetrahydrofolate cyclohydrolase: Natpe_2509.
Step 3: 5,10-Methenyltetrahydrofolate <=> 10-Formyltetrahydrofolate. 5,10-Methenyltetrahydrofolate + H2O <=> 10-Formyltetrahydrofolate + H+ (R01655, EC 3.5.4.9). Catalysed by methylenetetrahydrofolate dehydrogenase (NADP+) / methenyltetrahydrofolate cyclohydrolase: Natpe_2509.
Step 4: 10-Formyltetrahydrofolate => Tetrahydrofolate. Reaction R00943. No gene is listed for this step.

[Reaction sequence 19 (genes listed for only part of it)]
Step 1: Octanoyl-[acp] => [Lipoyl-carrier protein E2]-N6-octanoyl-L-lysine. Reaction R12427. No gene is listed for this step.
Step 2: [Lipoyl-carrier protein E2]-N6-octanoyl-L-lysine => Enzyme N6-(dihydrolipoyl)lysine. [Lipoyl-carrier protein E2]-N6-octanoyl-L-lysine + [Fe-S] cluster scaffold protein carrying a [4Fe-4S]2+ cluster + 2 S-Adenosyl-L-methionine + 2 Reduced [2Fe-2S] ferredoxin + 8 H+ <=> Enzyme N6-(dihydrolipoyl)lysine + [Fe-S] cluster scaffold protein + 2 Hydrogen sulfide + 4 Fe2+ + 2 L-Methionine + 2 5'-Deoxyadenosine + 2 Oxidized [2Fe-2S] ferredoxin (R12423, EC 2.8.1.8). Catalysed by lipoyl synthase: Natpe_0219.
Step 3: From the substrate of step 1: Octanoyl-[acp] => [Glycine cleavage system H]-N6-octanoyl-L-lysine. Reaction R12428. No gene is listed for this step.
Step 4: [Glycine cleavage system H]-N6-octanoyl-L-lysine => Dihydrolipoylprotein. [Glycine cleavage system H]-N6-octanoyl-L-lysine + [Fe-S] cluster scaffold protein carrying a [4Fe-4S]2+ cluster + 2 S-Adenosyl-L-methionine + 2 Reduced [2Fe-2S] ferredoxin + 8 H+ <=> Dihydrolipoylprotein + [Fe-S] cluster scaffold protein + 2 Hydrogen sulfide + 4 Fe2+ + 2 L-Methionine + 2 5'-Deoxyadenosine + 2 Oxidized [2Fe-2S] ferredoxin (R12424, EC 2.8.1.8). Catalysed by lipoyl synthase: Natpe_0219.

[Further reactions]
- L-Glutamate => L-Glutamyl-tRNA(Glu). tRNA(Glu) + L-Glutamate + ATP <=> L-Glutamyl-tRNA(Glu) + Diphosphate + AMP (R05578, EC 6.1.1.17). Catalysed by glutamyl-tRNA synthetase: Natpe_1699.
- 3-Ketoglutaryl-[acp] methyl ester => 3-Hydroxyglutaryl-[acp] methyl ester. 3-Ketoglutaryl-[acp] methyl ester + NADPH + H+ <=> 3-Hydroxyglutaryl-[acp] methyl ester + NADP+ (R10116, EC 1.1.1.100). Catalysed by 3-oxoacyl-[acyl-carrier protein] reductase: Natpe_0396, Natpe_0654, Natpe_1212, Natpe_2140, Natpe_2704.
- 3-Ketopimeloyl-[acp] methyl ester => 3-Hydroxypimeloyl-[acp] methyl ester. 3-Ketopimeloyl-[acp] methyl ester + NADPH + H+ <=> 3-Hydroxypimeloyl-[acp] methyl ester + NADP+ (R10120, EC 1.1.1.100). Catalysed by 3-oxoacyl-[acyl-carrier protein] reductase: Natpe_0396, Natpe_0654, Natpe_1212, Natpe_2140, Natpe_2704.
- Adenylyl-[sulfur-carrier protein] => Thiocarboxy-[sulfur-carrier protein]. [Enzyme]-S-sulfanylcysteine + Adenylyl-[sulfur-carrier protein] + Reduced acceptor <=> AMP + Thiocarboxy-[sulfur-carrier protein] + [Enzyme]-cysteine + Acceptor (R07461, EC 2.8.1.4). Catalysed by tRNA uracil 4-sulfurtransferase: Natpe_2481.
- 6-(Hydroxymethyl)-7,8-dihydropterin => Dihydropteroate. 6-(Hydroxymethyl)-7,8-dihydropterin + 4-Aminobenzoate <=> Dihydropteroate + H2O (R03066, EC 2.5.1.15). Catalysed by dihydropteroate synthase: Natpe_2285.
- 6-Hydroxymethyl-7,8-dihydropterin diphosphate => Dihydropteroate. 6-Hydroxymethyl-7,8-dihydropterin diphosphate + 4-Aminobenzoate <=> Diphosphate + Dihydropteroate (R03067, EC 2.5.1.15). Catalysed by dihydropteroate synthase: Natpe_2285.
- Dihydrofolate <=> Tetrahydrofolate. Tetrahydrofolate + NAD+ <=> Dihydrofolate + NADH + H+ (R00936, EC 1.5.1.3). Catalysed by dihydrofolate reductase: Natpe_2495.
- Dihydrofolate <=> Tetrahydrofolate. Tetrahydrofolate + NADP+ <=> Dihydrofolate + NADPH + H+ (R00939, EC 1.5.1.3). Catalysed by dihydrofolate reductase: Natpe_2495.
- UDP-glucose => UDP-glucuronate. UDP-glucose + H2O + 2 NAD+ <=> UDP-glucuronate + 2 NADH + 2 H+ (R00286, EC 1.1.1.22). Catalysed by UDPglucose 6-dehydrogenase: Natpe_0994, Natpe_3919.
- 7,8-Diaminononanoate => Dethiobiotin. ATP + 7,8-Diaminononanoate + CO2 <=> ADP + Orthophosphate + Dethiobiotin (R03182, EC 6.3.3.3). Catalysed by dethiobiotin synthetase: Natpe_1553.
- L-Tyrosine => Tyramine. L-Tyrosine <=> Tyramine + CO2 (R00736, EC 4.1.1.25). Catalysed by tyrosine decarboxylase / aspartate 1-decarboxylase: Natpe_3324.
- 3-Aminopropanal => beta-Alanine. 3-Aminopropanal + NAD+ + H2O <=> beta-Alanine + NADH + H+ (R00904, EC 1.2.1.3). Catalysed by aldehyde dehydrogenase (NAD+): Natpe_1565, Natpe_1760, Natpe_2488, Natpe_2879, Natpe_3585, Natpe_3590, Natpe_3620.
- Dihydrolipoylprotein => Enzyme N6-(dihydrolipoyl)lysine. Dihydrolipoylprotein + Lipoyl-carrier protein E2 <=> Glycine cleavage system H + Enzyme N6-(dihydrolipoyl)lysine (R12432, EC 2.3.1.204). Catalysed by lipoyl-[GcvH]:protein N-lipoyltransferase: Natpe_3451.
- D-Ribose 5-phosphate + D-Glyceraldehyde 3-phosphate + L-Glutamine => Pyridoxal phosphate. D-Ribose 5-phosphate + D-Glyceraldehyde 3-phosphate + L-Glutamine <=> Pyridoxal phosphate + L-Glutamate + 3 H2O + Orthophosphate (R10089, EC 4.3.3.6). Catalysed by pyridoxal 5'-phosphate synthase pdxS subunit: Natpe_0596, Natpe_1840; pyridoxal 5'-phosphate synthase pdxT subunit: Natpe_0272.
- 7,8-Dihydroneopterin 3'-triphosphate => 7,8-Dihydroneopterin. 7,8-Dihydroneopterin 3'-triphosphate + 3 H2O <=> 7,8-Dihydroneopterin + 3 Orthophosphate (R04620, EC 3.1.3.1). Catalysed by alkaline phosphatase D: Natpe_2095.
- Heme => Heme O. Heme + H2O + trans,trans-Farnesyl diphosphate <=> Heme O + Diphosphate (R07411, EC 2.5.1.141). Catalysed by heme o synthase: Natpe_2378, Natpe_2850.
- Heme O => Heme A. Heme O + H2O + 2 Acceptor <=> Heme A + 2 Reduced acceptor (R07412, EC 1.17.99.9). Catalysed by heme a synthase: Natpe_2160.
- 7,8-Dihydroneopterin 3'-triphosphate => 6-Pyruvoyltetrahydropterin. 7,8-Dihydroneopterin 3'-triphosphate <=> 6-Pyruvoyltetrahydropterin + Triphosphate (R04286, EC 4.2.3.12). Catalysed by 6-pyruvoyltetrahydropterin/6-carboxytetrahydropterin synthase: Natpe_2892.
- 4-Methyl-5-(2-phosphooxyethyl)thiazole + 4-Amino-5-hydroxymethyl-2-methylpyrimidine diphosphate => Thiamin monophosphate. 4-Amino-5-hydroxymethyl-2-methylpyrimidine diphosphate + 4-Methyl-5-(2-phosphooxyethyl)thiazole <=> Diphosphate + Thiamin monophosphate (R03223, EC 2.5.1.3). Catalysed by thiamine-phosphate pyrophosphorylase: Natpe_3729; hydroxymethylpyrimidine kinase / phosphomethylpyrimidine kinase / thiamine-phosphate diphosphorylase: Natpe_0691.
- NAD+ => NADP+. ATP + NAD+ <=> ADP + NADP+ (R00104, EC 2.7.1.23). Catalysed by NAD+ kinase: Natpe_2787, Natpe_3507.
- Dihydrofolate <=> Folate. Dihydrofolate + NAD+ <=> Folate + NADH + H+ (R02235, EC 1.5.1.3). Catalysed by dihydrofolate reductase: Natpe_2495.
- Folate => Tetrahydrofolate. Tetrahydrofolate + 2 NAD+ <=> Folate + 2 NADH + 2 H+ (R00937, EC 1.5.1.3). Catalysed by dihydrofolate reductase: Natpe_2495.
- Folate => Tetrahydrofolate. Tetrahydrofolate + 2 NADP+ <=> Folate + 2 NADPH + 2 H+ (R00940, EC 1.5.1.3). Catalysed by dihydrofolate reductase: Natpe_2495.
- Dihydrofolate <=> Folate. Dihydrofolate + NADP+ <=> Folate + NADPH + H+ (R02236, EC 1.5.1.3). Catalysed by dihydrofolate reductase: Natpe_2495.
- 4-Amino-5-hydroxymethyl-2-methylpyrimidine => 4-Amino-2-methyl-5-(phosphooxymethyl)pyrimidine. ATP + 4-Amino-5-hydroxymethyl-2-methylpyrimidine <=> ADP + 4-Amino-2-methyl-5-(phosphooxymethyl)pyrimidine (R03471, EC 2.7.1.49). Catalysed by hydroxymethylpyrimidine kinase / phosphomethylpyrimidine kinase / thiamine-phosphate diphosphorylase: Natpe_0691.
- 5-(2-Hydroxyethyl)-4-methylthiazole => 4-Methyl-5-(2-phosphooxyethyl)thiazole. ATP + 5-(2-Hydroxyethyl)-4-methylthiazole <=> ADP + 4-Methyl-5-(2-phosphooxyethyl)thiazole (R04448, EC 2.7.1.50). Catalysed by hydroxyethylthiazole kinase: Natpe_3728.
- Enzyme N6-(dihydrolipoyl)lysine <=> Enzyme N6-(lipoyl)lysine. Enzyme N6-(dihydrolipoyl)lysine + NAD+ <=> Enzyme N6-(lipoyl)lysine + NADH + H+ (R07618, EC 1.8.1.4). Catalysed by dihydrolipoyl dehydrogenase: Natpe_0223.
- L-Methionine => S-Adenosyl-L-methionine. Orthophosphate + Diphosphate + S-Adenosyl-L-methionine <=> ATP + L-Methionine + H2O (R00177, EC 2.5.1.6). Catalysed by S-adenosylmethionine synthetase: Natpe_2478.
- Nicotinate => Nicotinate D-ribonucleotide. Nicotinate D-ribonucleotide + Diphosphate + ADP + Orthophosphate <=> Nicotinate + 5-Phospho-alpha-D-ribose 1-diphosphate + ATP + H2O + H+ (R01724, EC 6.3.4.21). Catalysed by nicotinate phosphoribosyltransferase: Natpe_3443.
- Cob(I)alamin => Cobamide coenzyme. ATP + Cob(I)alamin <=> Triphosphate + Cobamide coenzyme (R01492, EC 2.5.1.17). Catalysed by cob(I)alamin adenosyltransferase: Natpe_1587; cob(I)alamin adenosyltransferase: Natpe_1243.
- Reduced FMN => Dimethylbenzimidazole. Reduced FMN + Oxygen <=> Dimethylbenzimidazole + D-Erythrose 4-phosphate + H2O (R09083, EC 1.13.11.79). Catalysed by 5,6-dimethylbenzimidazole synthase: Natpe_1631.
- Octanoic acid => [Lipoyl-carrier protein E2]-N6-octanoyl-L-lysine. ATP + Octanoic acid + Lipoyl-carrier protein E2 <=> [Lipoyl-carrier protein E2]-N6-octanoyl-L-lysine + AMP + Diphosphate (R12429, EC 6.3.1.20). Catalysed by lipoate---protein ligase: Natpe_0793.
- 7,8-Dihydrobiopterin => Tetrahydrobiopterin. Tetrahydrobiopterin + NADP+ <=> 7,8-Dihydrobiopterin + NADPH + H+ (R11765, EC 1.5.1.3). Catalysed by dihydrofolate reductase: Natpe_2495.

Name of this pathway: Biosynthesis of cofactors - Natrinema pellirubrum
KEGG pathway npe01240
Class: Pathway map

[Modules complete in this genome]
- Adenine ribonucleotide biosynthesis, IMP => ADP,ATP (M00049)
- Pyrimidine ribonucleotide biosynthesis, UMP => UDP/UTP,CDP/CTP (M00052)
- F420 biosynthesis, archaea (M00378)
- Heme biosynthesis, archaea, siroheme => heme (M00847)
- Molybdenum cofactor biosynthesis, GTP => molybdenum cofactor (M00880)
- Coenzyme A biosynthesis, archaea, 2-oxoisovalerate => 4-phosphopantoate => CoA (M00914)
- Pyridoxal phosphate biosynthesis, R5P + glyceraldehyde-3P + glutamine => pyridoxal-P (M00916)
- Biotin biosynthesis, BioU pathway, pimeloyl-ACP/CoA => biotin (M00950)
- Thiamine biosynthesis, archaea, AIR (+ NAD+) => TMP/TPP (M00896)
